AGORA 1.03 Clostridium symbiosum WAL-14163: Butanoate metabolism
Organism: Clostridium symbiosum WAL-14163
21 reactions and 8 genes.

1. 2-hydroxyglutarate dehydrogenase (2HYDOGDH)
   2-Oxoglutarate + proton + Nicotinamide adenine dinucleotide - reduced <=> 2-hydroxyglutarate + Nicotinamide adenine dinucleotide  (cytosol)

2. (E)-Glutaconate CoA-transferase (2-hydroxyglutarate) (2HYDOGCOAT)
   2-hydroxyglutarate + Acetyl-CoA + proton <=> 2-hydroxyglutaryl-CoA + acetate  (cytosol)

3. 2-hydroxyglutaryl-CoA dehydratase (2HYDOGCOAD)
   2-hydroxyglutaryl-CoA => Glutaconoyl-CoA + Water  (cytosol)

4. Glutaconyl-CoA decarboxylase (GLUTACCOADC)
   Glutaconoyl-CoA [cytosol] + Sodium [cytosol] => crotonoyl-CoA(4-) [cytosol] + carbon dioxide [cytosol] + Sodium [extracellular space]

5. Vinylacetyl-CoA delta3-delta2-isomerase (3BTCOAI)
   3-Butenoyl-CoA <=> crotonoyl-CoA(4-)  (cytosol)
   Genes: 742740.3.peg.1321

6. acyl-CoA dehydrogenase (butanoyl-CoA) (ACOAD1i)
   crotonoyl-CoA(4-) + proton + Nicotinamide adenine dinucleotide - reduced => Butanoyl-CoA + Nicotinamide adenine dinucleotide  (cytosol)

7. Butyryl-CoA:acetate CoA-transferase (BTCOAACCOAT)
   acetate + Butanoyl-CoA => Acetyl-CoA + butyrate  (cytosol)

8. Acetyl-CoA:acetoacetyl-CoA transferase, reversible (ACACCTr)
   Acetoacetyl-CoA + acetate <=> acetoacetate + Acetyl-CoA  (cytosol)
   Genes: 742740.3.peg.3762

9. acetyl-CoA: 4-hydroxybutanoate CoA transferase (ACCOAT)
   4-Hydroxybutanoate + Acetyl-CoA <=> 4-Hydroxybutyryl-CoA + acetate  (cytosol)
   Genes: 742740.3.peg.1322 or 742740.3.peg.160

10. 3-hydroxybutyryl-CoA dehydratase (3HBCD)
   4-Hydroxybutyryl-CoA <=> 3-Butenoyl-CoA + Water  (cytosol)
   Genes: 742740.3.peg.1321

11. (E)-Glutaconate CoA-transferase (glutarate) (GLUTARCOAT)
   Acetyl-CoA + Glutarate <=> acetate + glutaryl-CoA(5-)  (cytosol)

12. Glutaryl-CoA dehydrogenase (GLUTCOADH)
   Flavin adenine dinucleotide oxidized + glutaryl-CoA(5-) + proton => Flavin adenine dinucleotide reduced + Glutaconoyl-CoA  (cytosol)

13. Conversion of crotonoyl-CoA to butyryl-CoA by Bcd-Etf complex (BTCOADH)
   crotonoyl-CoA(4-) + Oxidized ferredoxin + 2 proton + 2 Nicotinamide adenine dinucleotide - reduced <=> Butanoyl-CoA + Reduced ferredoxin + 2 Nicotinamide adenine dinucleotide  (cytosol)

14. Ferredoxin:NAD oxidoreductase, generating a proton motive force (FDNADOX_H)
   Reduced ferredoxin [cytosol] + Nicotinamide adenine dinucleotide [cytosol] <=> Oxidized ferredoxin [cytosol] + proton [extracellular space] + Nicotinamide adenine dinucleotide - reduced [cytosol]

15. 4-Hydroxybutanoate:NAD+ oxidoreductase (4HBNOX)
   4-Hydroxybutanoate + Nicotinamide adenine dinucleotide <=> proton + Nicotinamide adenine dinucleotide - reduced + Succinic semialdehyde  (cytosol)

16. succinate-semialdehyde dehydrogenase (NAD), reversible (SSALxr)
   Water + Nicotinamide adenine dinucleotide + Succinic semialdehyde <=> 2 proton + Nicotinamide adenine dinucleotide - reduced + Succinate  (cytosol)

17. succinate-semialdehyde dehydrogenase (NADP), reversible (SSALyr)
   Water + Nicotinamide adenine dinucleotide phosphate + Succinic semialdehyde <=> 2 proton + Nicotinamide adenine dinucleotide phosphate - reduced + Succinate  (cytosol)

18. Hydroxymethylglutaryl-CoA lyase (HMGL), EC 4.1.3.4
   Hydroxymethylglutaryl-CoA => acetoacetate + Acetyl-CoA  (cytosol)
   Genes: 742740.3.peg.4040

19. malate decarboxylating oxidoreductase (decarboxylating) (MALDDH), EC 1.1.1.83
   D-Malate + Nicotinamide adenine dinucleotide => carbon dioxide + Nicotinamide adenine dinucleotide - reduced + pyruvate  (cytosol)
   Genes: 742740.3.peg.1159

20. acetoacetyl-CoA reductase reversible (PHPB2i)
   Acetoacetyl-CoA + proton + Nicotinamide adenine dinucleotide phosphate - reduced => (S)-3-hydroxybutanoyl-CoA(4-) + Nicotinamide adenine dinucleotide phosphate  (cytosol)
   Genes: 742740.3.peg.3770 or 742740.3.peg.495

21. (S)-3-Hydroxybutanoyl-coa[c] 3-epimerase (3HBCOAE)
   (S)-3-hydroxybutanoyl-CoA(4-) <=> (R)-3-hydroxybutanoyl-CoA(4-)  (cytosol)

Genes: 742740.3.peg.1321, 742740.3.peg.3762, 742740.3.peg.1322, 742740.3.peg.160, 742740.3.peg.4040, 742740.3.peg.1159, 742740.3.peg.3770, 742740.3.peg.495